Histidine metabolism in Buchnera aphidicola subsp. Acyrthosiphon pisum (strain TLW03)
Subsystem of Path2Models BMID000000141053, a genome-scale metabolic model of Buchnera aphidicola subsp. Acyrthosiphon pisum (strain TLW03). It holds 10 reactions and 15 genes.
The model assigns no subsystems; reactions are grouped by the KEGG pathway of their KEGG reaction, so a group may be only a fragment of its pathway. Arrows are two-way because the pipeline did not curate directions.

1. 1-(5-phospho-D-ribosyl)-ATP:diphosphate phospho-alpha-D-ribosyl-transferase, EC 2.4.2.17
   ATP + 5-phosphoribosyl diphosphate ⇌ diphosphate(3-) + 1-(5-phospho-D-ribosyl)-ATP  (intracellular)
   Genes: CWQ_00515 or MetaCyc_BU099_MONOMER

2. Phosphoribosyl-ATP pyrophosphohydrolase, EC 3.6.1.31
   H(+) + diphosphate(3-) + 1-(5-phosphoribosyl)-5'-AMP ⇌ 1-(5-phospho-D-ribosyl)-ATP + H2O  (intracellular)
   Genes: CWQ_00555 or MetaCyc_BU106_MONOMER

3. D-erythro-1-(Imidazol-4-yl)glycerol 3-phosphate hydro-lyase, EC 4.2.1.19
   3-(imidazol-4-yl)-2-oxopropyl phosphate(2-) + H2O ⇌ D-erythro-1-(imidazol-4-yl)glycerol 3-phosphate(2-)  (intracellular)
   Genes: CWQ_00535 or MetaCyc_BU102_MONOMER

4. R04558, EC 2.4.2.-, 4.1.3.-
   H(+) + D-erythro-1-(imidazol-4-yl)glycerol 3-phosphate(2-) + 5-amino-1-(5-phospho-D-ribosyl)imidazole-4-carboxamide(2-) + L-glutamate ⇌ 5-[(5-phospho-1-deoxy-D-ribulos-1-ylimino)methylamino]-1-(5-phospho-D-ribosyl)imidazole-4-carboxamide + L-glutamine zwitterion  (intracellular)
   Genes: CWQ_00550 or CWQ_00540 or MetaCyc_MONOMER_6415 or MetaCyc_BU105_MONOMER

5. N-(5'-Phospho-D-ribosylformimino)-5-amino-1- (5''-phospho-D-ribosyl)-4-imidazolecarboxamide ketol-isomerase, EC 5.3.1.16
   1-(5-phospho-D-ribosyl)-5-[(5-phospho-D-ribosylamino)methylideneamino]imidazole-4-carboxamide(4-) ⇌ 5-[(5-phospho-1-deoxy-D-ribulos-1-ylimino)methylamino]-1-(5-phospho-D-ribosyl)imidazole-4-carboxamide  (intracellular)
   Genes: CWQ_00545 or MetaCyc_BU104_MONOMER

6. 1-(5-phospho-D-ribosyl)-AMP 1,6-hydrolase, EC 3.5.4.19
   1-(5-phospho-D-ribosyl)-5-[(5-phospho-D-ribosylamino)methylideneamino]imidazole-4-carboxamide(4-) ⇌ 1-(5-phosphoribosyl)-5'-AMP + H2O  (intracellular)
   Genes: CWQ_00555 or MetaCyc_BU106_MONOMER

7. 5-Amino-2-oxopentanoate:2-oxoglutarate aminotransferase, EC 2.6.1.9
   3-(imidazol-4-yl)-2-oxopropyl phosphate(2-) + L-glutamate ⇌ L-histidinol phosphate(1-) + 2-oxoglutarate  (intracellular)
   Genes: MetaCyc_BU101_MONOMER

8. L-Histidinol-phosphate phosphohydrolase, EC 3.1.3.15
   L-histidinol(1+) + phosphate ⇌ L-histidinol phosphate(1-) + H2O  (intracellular)
   Genes: CWQ_00535 or MetaCyc_BU102_MONOMER

9. L-histidinal:NAD+ oxidoreductase, EC 1.1.1.23
   H2O + L-histidinal + NAD(+) ⇌ 2 H(+) + NADH(2-) + L-histidine zwitterion  (intracellular)
   Genes: CWQ_00520 or MetaCyc_BU100_MONOMER

10. L-Histidinol:NAD+ oxidoreductase, EC 1.1.1.23
   H(+) + NADH(2-) + L-histidinal ⇌ L-histidinol(1+) + NAD(+)  (intracellular)
   Genes: CWQ_00520 or MetaCyc_BU100_MONOMER

Genes: CWQ_00515, MetaCyc_BU099_MONOMER, CWQ_00520, MetaCyc_BU100_MONOMER, CWQ_00535, MetaCyc_BU102_MONOMER, CWQ_00545, MetaCyc_BU104_MONOMER, CWQ_00555, MetaCyc_BU106_MONOMER, CWQ_00550, CWQ_00540, MetaCyc_MONOMER_6415, MetaCyc_BU105_MONOMER, MetaCyc_BU101_MONOMER